Path2Models BMID000000140562: Aminobenzoate degradation
Organism: Geobacter sulfurreducens (strain ATCC 51573 / DSM 12127 / PCA)
2 reactions and 3 genes.
The model assigns no subsystems; reactions are grouped by the KEGG pathway of their KEGG reaction, so a group may be only a fragment of its pathway. Arrows are two-way because the pipeline did not curate directions.

reaction | equation | compartment | EC | gene rule | PMID
MNXR1863_i: (S)-3-Hydroxybutanoyl-CoA hydro-lyase | H2O + crotonoyl-CoA(4-) <=> (S)-3-hydroxybutanoyl-CoA(4-) | intracellular | 4.2.1.-, 4.2.1.116, 4.2.1.17, 4.2.1.55 | GSU1377 or MetaCyc_GH27_1387_MONOMER | -
MNXR59251_i: Benzoyl phosphate phosphohydrolase | H2O + Benzoyl phosphate <=> 2 H(+) + benzoate + phosphate | intracellular | 3.6.1.7 | GSU0889 | -

Genes: GSU1377, MetaCyc_GH27_1387_MONOMER, GSU0889